Histidine metabolism in Methanobrevibacter ruminantium M1
Subsystem of AGORA 1.03 Methanobrevibacter ruminantium M1, a genome-scale metabolic model of Methanobrevibacter ruminantium M1. It holds 11 reactions and 12 genes.

1. ATP phosphoribosyltransferase (ATPPRT), EC 2.4.2.17
   ATP + 5-Phospho-alpha-D-ribose 1-diphosphate -> Diphosphate + 1-(5-Phosphoribosyl)-ATP  (cytosol)
   Genes: g.224117.CDS.61 or g.224117.CDS.1666

2. phosphoribosyl-ATP pyrophosphatase (PRATPP), EC 3.6.1.31
   Water + 1-(5-Phosphoribosyl)-ATP -> proton + Diphosphate + 1-(5-Phosphoribosyl)-AMP  (cytosol)
   Genes: g.224117.CDS.1170 and g.224117.CDS.2137

3. phosphoribosyl-AMP cyclohydrolase (PRAMPC), EC 3.5.4.19
   Water + 1-(5-Phosphoribosyl)-AMP -> 1-(5-Phosphoribosyl)-5-[(5-phosphoribosylamino)methylideneamino]imidazole-4-carboxamide  (cytosol)
   Genes: g.224117.CDS.1170 and g.224117.CDS.2137

4. 1-(5-phosphoribosyl)-5-[(5-phosphoribosylamino)methylideneamino)imidazole-4-carboxamide isomerase (PRMICI), EC 5.3.1.16
   1-(5-Phosphoribosyl)-5-[(5-phosphoribosylamino)methylideneamino]imidazole-4-carboxamide <-> 5-[(5-phospho-1-deoxyribulos-1-ylamino)methylideneamino]-1-(5-phosphoribosyl)imidazole-4-carboxamide  (cytosol)
   Genes: g.224117.CDS.1622

5. Imidazole-glycerol-3-phosphate synthase (IG3PS), EC 2.4.2.-, 4.1.3.-, 4.3.2.
   L-glutamine + 5-[(5-phospho-1-deoxyribulos-1-ylamino)methylideneamino]-1-(5-phosphoribosyl)imidazole-4-carboxamide -> 5-Amino-1-(5-Phospho-D-ribosyl)imidazole-4-carboxamide + D-erythro-1-(Imidazol-4-yl)glycerol 3-phosphate + L-glutamate(1-) + proton  (cytosol)
   Genes: (g.224117.CDS.671 and g.224117.CDS.625) or g.224117.CDS.1845

6. imidazoleglycerol-phosphate dehydratase (IGPDH), EC 4.2.1.19
   D-erythro-1-(Imidazol-4-yl)glycerol 3-phosphate -> Water + 3-(Imidazol-4-yl)-2-oxopropyl phosphate  (cytosol)
   Genes: g.224117.CDS.2200

7. Histidinol-phosphate aminotransferase (EC 2.6.1.9) (HSTPTr)
   2-Oxoglutarate + L-Histidinol phosphate <-> L-glutamate(1-) + 3-(Imidazol-4-yl)-2-oxopropyl phosphate  (cytosol)
   Genes: g.224117.CDS.101 and unknown gene

8. histidinol dehydrogenase (HISTD), EC 1.1.1.23
   Water + L-Histidinol + 2 Nicotinamide adenine dinucleotide -> 3 proton + L-histidine + 2 Nicotinamide adenine dinucleotide - reduced  (cytosol)
   Genes: g.224117.CDS.1851

9. L-histidinol:NAD+ oxidoreductase (HISTDOX)
   L-Histidinol + Nicotinamide adenine dinucleotide <-> proton + L-Histidinal + Nicotinamide adenine dinucleotide - reduced  (cytosol)
   Genes: g.224117.CDS.1851 or g.224117.CDS.1851

10. L-histidinal:NAD+ oxidoreductase (HISTLOX)
   Water + L-Histidinal + Nicotinamide adenine dinucleotide -> 2 proton + L-histidine + Nicotinamide adenine dinucleotide - reduced  (cytosol)
   Genes: g.224117.CDS.1851 or g.224117.CDS.1851

11. Imidazole Acetaldeyde Dehydrogenase (IMACTD), EC 1.2.1.3
   Water + imidazole-4-acetaldehyde + Nicotinamide adenine dinucleotide -> 2 proton + imidazol-4-ylacetate + Nicotinamide adenine dinucleotide - reduced  (cytosol)
   Genes: g.224117.CDS.698

Genes: g.224117.CDS.61, g.224117.CDS.1666, g.224117.CDS.1851, g.224117.CDS.101, g.224117.CDS.671, g.224117.CDS.625, g.224117.CDS.1845, g.224117.CDS.2200, g.224117.CDS.698, g.224117.CDS.1170, g.224117.CDS.2137, g.224117.CDS.1622